AGORA2 Escherichia coli KTE62: Glutathione metabolism
Organism: Escherichia coli KTE62
12 reactions and 22 genes.

- L-cysteinylglycine + H2O -> L-cysteine + Glycine in the cytosol. Alanyl Aminopeptidase (Cys-Gly) (EC 3.4.11.1, 3.4.11.2, 3.4.11.23, 3.4.13.-, 3.4.13.18), encoded by (A1SW_RS20200 or WP_001018194.1) or A1SW_RS22105 or A1SW_RS08680 or A1SW_RS16455 or A1SW_RS19730 or A1SW_RS16975 or (A1SW_RS08090 or WP_000133562.1) or (A1SW_RS16975 or A1SW_RS21675).
- ATP + L-cysteine + L-glutamate -> ADP + gamma-L-Glutamyl-L-cysteine + H+ + phosphate in the cytosol. Gamma-Glutamylcysteine Synthetase (EC 6.3.2.2), encoded by WP_000611804.1 or A1SW_RS06525.
- ATP + gamma-L-Glutamyl-L-cysteine + Glycine -> ADP + Reduced glutathione + H+ + phosphate in the cytosol. Glutathione Synthetase (EC 6.3.2.3), encoded by WP_000593260.1 or A1SW_RS05130.
- 15(S)-HPETE(1-) + 2 Reduced glutathione <-> Oxidized glutathione + H2O + (15S)-15-Hydroxy-5,8,11-cis-13-trans-eicosatetraenoate in the cytosol. Glutathione: 15-HPETE oxidoreductase, encoded by WP_001154199.1 or A1SW_RS12220.
- 2 Reduced glutathione + NADP+ <-> Oxidized glutathione + H+ + NADPH in the cytosol. glutathione disulfide reductase (EC 1.8.1.7), encoded by A1SW_RS02010.
- 2 Reduced glutathione + Hydrogen peroxide -> Oxidized glutathione + 2 H2O in the cytosol. Glutathione Peroxidase (EC 1.11.1.9), encoded by (WP_001154199.1 or A1SW_RS12220) or (A1SW_RS12220 or WP_001154199.1).
- (gamma-Glutamylcysteine)n-glycine + Reduced glutathione <-> [Glu(-Cys)]n+1-Gly + Glycine in the cytosol. Glutathione:poly(4-glutamyl-cysteinyl)glycine 4-glutamylcysteinyltransferase, encoded by WP_000595129.1.
- 5-oxoprolinate + ATP + 2 H2O -> ADP + L-glutamate + H+ + phosphate in the cytosol. 5-Oxoproline Amidohydrolase (ATP-Hydrolysing) (Ir) (EC 3.5.2.9), encoded by WP_000105562.1 or A1SW_RS05175.
- L-3-Cyanoalanine + L-glutamate + H+ <-> gamma-Glutamyl-beta-cyanoalanine + H2O in the cytosol. (5-Glutamyl)-peptide:amino-acid 5-glutamyltransferase (EC 2.3.2.2), encoded by A1SW_RS02310.
- L-3-Cyanoalanine + L-glutamate + 2 H+ -> gamma-Glutamyl-3-aminopropiononitrile + CO2 + H2O in the cytosol. (5-Glutamyl)-peptide:amino-acid 5-glutamyltransferase (EC 2.3.2.2), encoded by A1SW_RS02310.
- L-cysteinylglycine + L-glutamate -> Reduced glutathione + H2O in the cytosol. Gamma-glutamyltransferase (EC 2.3.2.2), encoded by A1SW_RS02310.
- N1,N8-Bis(glutathionyl)spermidine + Hydroperoxide <-> H2O + ROH + Trypanothione disulfide in the cytosol. trypanothione:hydroperoxide oxidoreductase, encoded by WP_001068682.1.